The Consensus Genome-Scale Metabolic Model of Yeast (kaistsystemsbiology/MEResource): Fatty acid oxidation
Organism: Saccharomyces cerevisiae S288C
11 reactions and 5 genes.
The model file names no subsystems; reactions are grouped by the subsystem or pathway that their identifiers have in BiGG, VMH, KEGG or MetaCyc, so a group may be only a fragment of its pathway.

reaction | equation | compartment | EC | gene rule | PMID
r_2233: peroxisomal acyl-CoA thioesterase (6:0) | H2O + hexanoyl-CoA -> CoA + 5 H+ + hexanoate | peroxisome | 3.1.2.2 | TES1 [YJR019C] | 16490786
r_2236: acyl-CoA oxidase (butanoyl-CoA) | oxygen + butanoyl-CoA -> hydrogen peroxide + but-2-enoyl-CoA | peroxisome | 1.3.3.6 | POX1 [YGL205W] | 12697341
r_2237: acyl-CoA oxidase (hexanoyl-CoA) | oxygen + hexanoyl-CoA -> hydrogen peroxide + trans-hex-2-enoyl-CoA | peroxisome | 1.3.3.6 | POX1 [YGL205W] | 12697341
r_2241: acyl-CoA oxidase (tetracosanoyl-CoA) | oxygen + tetracosanoyl-CoA -> hydrogen peroxide + trans-tetracos-2-enoyl-CoA | peroxisome | 1.3.3.6 | POX1 [YGL205W] | 12697341
r_2252: 2-enoyl-CoA hydratase (3-hydroxyoctadecanoyl-CoA) | H2O + trans-octadec-2-enoyl-CoA -> 3-hydroxyoctadecanoyl-CoA | peroxisome | 1.1.1.n12, 4.2.1.119 | FOX2 [YKR009C] | 12697341
r_2269: 3-hydroxyacyl-CoA dehydrogenase (3-oxooctadecanoyl-CoA) | 3-hydroxyoctadecanoyl-CoA + NAD -> 3-oxooctadecanoyl-CoA + H+ + NADH | peroxisome | 1.1.1.n12, 4.2.1.119 | FOX2 [YKR009C] | 12697341
r_2286: acetyl-CoA C-acyltransferase (stearoyl-CoA) | CoA + 3-oxoicosanoyl-CoA -> acetyl-CoA + stearoyl-CoA | peroxisome | 2.3.1.16 | POT1 [YIL160C] | 12697341
r_2287: acetyl-CoA C-acyltransferase (icosanoyl-CoA) | CoA + 3-oxodocosanoyl-CoA -> acetyl-CoA + icosanoyl-CoA | peroxisome | 2.3.1.16 | POT1 [YIL160C] | 12697341
r_2288: acetyl-CoA C-acyltransferase (docosanoyl-CoA) | CoA + 3-oxotetracosanoyl-CoA -> acetyl-CoA + docosanoyl-CoA | peroxisome | 2.3.1.16 | POT1 [YIL160C] | 12697341
r_2297: delta3,delta2-enoyl-CoA isomerase (trans-dodec-3-enoyl-CoA) | trans-dodec-3-enoyl-CoA -> 4 H+ + trans-dodec-2-enoyl-CoA | peroxisome | 5.3.3.8 | ECI1 [YLR284C] | 12697341
r_2185: decanoate (n-C10:0) transport | decanoate [extracellular] <-> decanoate [cytoplasm] | several | - | - | -

Genes: TES1, POX1, FOX2, POT1, ECI1